Glutamate metabolism in an organism or community that the file does not name
Subsystem of NP_bin_2_pep (JianfengLiu1/Biohydrogen_GEMs_iMeta), a genome-scale metabolic model of an organism or community that the file does not name. It holds 6 reactions and 4 genes.
The model file names no subsystems; reactions are grouped by the subsystem or pathway that their identifiers have in BiGG, VMH, KEGG or MetaCyc, so a group may be only a fragment of its pathway.

1. Glutaminase (GLUN), EC 1.4.1.13, 1.4.7.1, 3.5.1.2, 3.5.1.38, 4.3.3.6, 6.3.4.2, 6.3.5.2, 6.3.5.4, 6.3.5.5
   L-Glutamine + H2O -> L-Glutamate + Ammonium  (cytosol)
   Genes: NP_bin_2_GM000755

2. Glutamate dehydrogenase  NAD (GLUDxi), EC 1.4.1.2, 1.4.1.3, 1.4.1.4
   L-Glutamate + H2O + NAD+ <-> 2-Oxoglutarate + H+ + NADH + Ammonium  (cytosol)
   Genes: NP_bin_2_GM001275

3. Glutamate dehydrogenase (NADP) (GLUDy), EC 1.4.1.13, 1.4.1.3, 1.4.1.4
   L-Glutamate + H2O + NADP+ <-> 2-Oxoglutarate + H+ + NADPH + Ammonium  (cytosol)
   Genes: NP_bin_2_GM001275

4. Glutamate synthase  NADH2 (GLUSx), EC 1.4.1.14
   2-Oxoglutarate + L-Glutamine + H+ + NADH -> 2 L-Glutamate + NAD+  (cytosol)
   Genes: NP_bin_2_GM000755 or NP_bin_2_GM001141

5. Glutamate synthase (NADPH) (GLUSy), EC 1.4.1.13
   2-Oxoglutarate + L-Glutamine + H+ + NADPH -> 2 L-Glutamate + NADP+  (cytosol)
   Genes: NP_bin_2_GM000755 or NP_bin_2_GM001141

6. Glutaminase (GLUNpp), EC 1.4.1.13, 1.4.7.1, 3.5.1.2, 3.5.1.38, 4.3.3.6, 6.3.4.2, 6.3.5.2, 6.3.5.4, 6.3.5.5
   L-Glutamine + H2O -> L-Glutamate + Ammonium  (periplasm)
   Genes: NP_bin_2_GM001403